One subsystem of blankName (saracardoso/Metabolic_Models), a genome-scale metabolic model of Homo sapiens: 4034 reactions and 586 genes (part 6 of 21).

- methionine [cytosol] + Na+ [extracellular] + tryptophan [extracellular] -> methionine [extracellular] + Na+ [cytosol] + tryptophan [cytosol]. MAR05666, encoded by SLC7A6 or SLC7A5. PMID 14770309, 14770310.
- methionine [extracellular] + Na+ [extracellular] + phenylalanine [cytosol] -> methionine [cytosol] + Na+ [cytosol] + phenylalanine [extracellular]. MAR05652, encoded by SLC7A6 or SLC7A5. PMID 14770309, 14770310.
- methionine [cytosol] + Na+ [extracellular] + phenylalanine [extracellular] -> methionine [extracellular] + Na+ [cytosol] + phenylalanine [cytosol]. MAR05681, encoded by SLC7A6. PMID 14770309, 14770310.
- methionine [extracellular] + Na+ [extracellular] + tyrosine [cytosol] -> methionine [cytosol] + Na+ [cytosol] + tyrosine [extracellular]. MAR05653, encoded by SLC7A6 or SLC7A5. PMID 14770309, 14770310.
- methionine [cytosol] + Na+ [extracellular] + tyrosine [extracellular] -> methionine [extracellular] + Na+ [cytosol] + tyrosine [cytosol]. MAR05696, encoded by SLC7A6. PMID 14770309, 14770310.
- leucine [cytosol] + methionine [extracellular] + Na+ [extracellular] -> leucine [extracellular] + methionine [cytosol] + Na+ [cytosol]. MAR05655, encoded by SLC7A6 or SLC7A5. PMID 14770309, 14770310.
- leucine [extracellular] + Na+ [extracellular] + serine [cytosol] -> leucine [cytosol] + Na+ [cytosol] + serine [extracellular]. MAR05725, encoded by SLC7A6. PMID 14770309, 14770310.
- leucine [cytosol] + phenylalanine [extracellular] -> leucine [extracellular] + phenylalanine [cytosol]. MAR05535, encoded by SLC7A5 or ABCA1. PMID 14770309, 14770310. Closed in the default model.
- leucine [extracellular] + methionine [cytosol] + Na+ [extracellular] -> leucine [cytosol] + methionine [extracellular] + Na+ [cytosol]. MAR05726, encoded by SLC7A6. PMID 14770309, 14770310.
- leucine [cytosol] + Na+ [extracellular] + serine [extracellular] -> leucine [extracellular] + Na+ [cytosol] + serine [cytosol]. MAR05640, encoded by SLC7A6 or SLC7A5. PMID 14770309, 14770310.
- leucine [extracellular] + Na+ [extracellular] + tryptophan [cytosol] -> leucine [cytosol] + Na+ [cytosol] + tryptophan [extracellular]. MAR05727, encoded by SLC7A6. PMID 14770309, 14770310.
- leucine [cytosol] + Na+ [extracellular] + tryptophan [extracellular] -> leucine [extracellular] + Na+ [cytosol] + tryptophan [cytosol]. MAR05670, encoded by SLC7A6 or SLC7A5. PMID 14770309, 14770310.
- leucine [extracellular] + Na+ [extracellular] + phenylalanine [cytosol] -> leucine [cytosol] + Na+ [cytosol] + phenylalanine [extracellular]. MAR05728, encoded by SLC7A6. PMID 14770309, 14770310.
- leucine [cytosol] + Na+ [extracellular] + phenylalanine [extracellular] -> leucine [extracellular] + Na+ [cytosol] + phenylalanine [cytosol]. MAR05685, encoded by SLC7A6. PMID 14770309, 14770310.
- leucine [extracellular] + Na+ [extracellular] + tyrosine [cytosol] -> leucine [cytosol] + Na+ [cytosol] + tyrosine [extracellular]. MAR05729, encoded by SLC7A6. PMID 14770309, 14770310.
- leucine [cytosol] + Na+ [extracellular] + tyrosine [extracellular] -> leucine [extracellular] + Na+ [cytosol] + tyrosine [cytosol]. MAR05700, encoded by SLC7A6. PMID 14770309, 14770310.
- leucine [extracellular] + Na+ [extracellular] + proline [cytosol] -> leucine [cytosol] + Na+ [cytosol] + proline [extracellular]. MAR05731, encoded by SLC7A6. PMID 14770309, 14770310.
- leucine [cytosol] + Na+ [extracellular] + proline [extracellular] -> leucine [extracellular] + Na+ [cytosol] + proline [cytosol]. MAR05746, encoded by SLC7A6. PMID 14770309, 14770310.
- leucine [extracellular] + Na+ [extracellular] + valine [cytosol] -> leucine [cytosol] + Na+ [cytosol] + valine [extracellular]. MAR05733, encoded by SLC7A6. PMID 14770309, 14770310.
- leucine [cytosol] + Na+ [extracellular] + valine [extracellular] -> leucine [extracellular] + Na+ [cytosol] + valine [cytosol]. MAR05776, encoded by SLC7A6. PMID 14770309, 14770310.
- leucine [extracellular] + Na+ [extracellular] + threonine [cytosol] -> leucine [cytosol] + Na+ [cytosol] + threonine [extracellular]. MAR05734, encoded by SLC7A6. PMID 14770309, 14770310.
- leucine [cytosol] + Na+ [extracellular] + threonine [extracellular] -> leucine [extracellular] + Na+ [cytosol] + threonine [cytosol]. MAR05791, encoded by SLC7A6. PMID 14770309, 14770310.
- leucine [extracellular] + Na+ [extracellular] + ornithine [cytosol] -> leucine [cytosol] + Na+ [cytosol] + ornithine [extracellular]. MAR05874, encoded by SLC7A6. PMID 14770309, 14770310.
- leucine [cytosol] + ornithine [extracellular] -> leucine [extracellular] + ornithine [cytosol]. MAR05948, encoded by SLC7A9 and SLC7A6 and SLC3A1. PMID 14770309, 14770310.
- chloride [extracellular] + leucine [extracellular] + 2 Na+ [extracellular] -> chloride [cytosol] + leucine [cytosol] + 2 Na+ [cytosol]. MAR09595, encoded by SLC6A9 or SLC6A14. Closed in the default model.
- leucine [cytosol] + H+ [inner mitochondria] -> H+ [mitochondria] + leucine [mitochondria]. MAR05109, no gene assigned. Closed in the default model.
- leucine [cytosol] <-> leucine [mitochondria]. Transport of L-Leucine, Mitochondrial (EC 1.1.1.28), no gene assigned. PMID 11004451.
- L-dopa [extracellular] + leucine [cytosol] -> L-dopa [cytosol] + leucine [extracellular]. Transport of 3, 4-Dihydroxy-L-Phenylalanine by Lat1 in Association with 4F2Hc, Across the Apical Surface of the Membranes, encoded by SLC7A5 and SLC3A2. PMID 19035290, 12634921, 11901210.
- L-dopa [cytosol] -> L-dopa [extracellular]. MAR08081, encoded by SLC16A10. Closed in the default model.
- chloride [extracellular] + leucine [extracellular] + Na+ [extracellular] -> chloride [cytosol] + leucine [cytosol] + Na+ [cytosol]. Leucine Transport by B0At3, encoded by CLTRN and SLC6A18. Closed in the default model.
- cystine [extracellular] + leucine [cytosol] -> cystine [cytosol] + leucine [extracellular]. Transport of L-Cystine in Exchange of L-Leucine by B0, +At Transporter, encoded by SLC7A9 and SLC3A1. PMID 10958334, 19184091, 18195088, 11546643.
- leucine [cytosol] + 3-O-methyldopa [extracellular] <-> 3-O-methyldopa [cytosol] + leucine [extracellular]. Transport of 3-O-Methyldopa, no gene assigned. PMID 2095572.
- 3-O-methyldopa [cytosol] -> 3-O-methyldopa [mitochondria]. Transport of 3-Methoxy-Tyrosine into Mitochondrial, no gene assigned. Closed in the default model.
- H2O + Leucylleucine <-> 2 leucine in the cytosol. Hydrolysis of Leucylleucine, encoded by LAP3. PMID 1908238, 1931152.
- leucine [cytosol] + kynurenine [extracellular] -> kynurenine [cytosol] + leucine [extracellular]. Transport of L-Kynurenine (EC 5.1.3.1), encoded by SLC43A1. Closed in the default model.
- kynurenine [extracellular] <-> kynurenine [cytosol]. Transport of L-Kynurenine, encoded by SLC43A1 or SLC43A2.
- leucine [cytosol] + 3-Methylhistidine [extracellular] -> leucine [extracellular] + 3-Methylhistidine [cytosol]. Transport of Methyl-Histidine by System L Transport (Lat1) (EC 3.1.1.4), no gene assigned. PMID 2506342. Closed in the default model.
- Na+ [cytosol] + 3-Methylhistidine [cytosol] <-> Na+ [extracellular] + 3-Methylhistidine [extracellular]. Transport of Methyl-Histidine by System N Transport (EC 3.1.1.4), no gene assigned. PMID 2506342.
- phenylalanine [cytosol] + 3-Methylhistidine [extracellular] -> phenylalanine [extracellular] + 3-Methylhistidine [cytosol]. Transport of Methyl-Histidine by System L Transport (Lat2) (EC 3.1.1.4), no gene assigned. PMID 2506342. Closed in the default model.
- Na+ [extracellular] + phenylalanine [extracellular] -> Na+ [cytosol] + phenylalanine [cytosol]. MAR05319, encoded by SLC7A2 or SLC38A1 or SLC38A2 or SLC38A4 or SLC7A1 or SLC7A3 or SLC6A19 or SLC6A14. Closed in the default model.
- phenylalanine [cytosol] -> phenylalanine [extracellular]. MAR05082, encoded by (SLC7A8 and SLC3A2) or SLC7A2 or SLC7A5 or SLC16A10 or SLC36A1 or SLC7A1 or SLC43A1 or SLC7A7 or SLC7A3 or SLC43A2. PMID 12930836, 16288981, 911815, 10049700, 10574970, 11389679, 11557028, 11564694, 12824232, 14574404. Closed in the default model.
- phenylalanine [cytosol] + serine [extracellular] <-> phenylalanine [extracellular] + serine [cytosol]. MAR05502, encoded by SLC7A5. PMID 14770309, 14770310.
- phenylalanine [cytosol] + tryptophan [extracellular] <-> phenylalanine [extracellular] + tryptophan [cytosol]. MAR05523, encoded by SLC7A5. PMID 14770309, 14770310.
- Na+ [extracellular] + phenylalanine [extracellular] + serine [cytosol] -> Na+ [cytosol] + phenylalanine [cytosol] + serine [extracellular]. MAR05680, encoded by SLC7A6. PMID 14770309, 14770310.
- phenylalanine [cytosol] + tyrosine [extracellular] -> phenylalanine [extracellular] + tyrosine [cytosol]. MAR05533, encoded by SLC7A5 or ABCA1. PMID 14770309, 14770310. Closed in the default model.
- Na+ [extracellular] + phenylalanine [extracellular] + tryptophan [cytosol] -> Na+ [cytosol] + phenylalanine [cytosol] + tryptophan [extracellular]. MAR05682, encoded by SLC7A6. PMID 14770309, 14770310.
- phenylalanine [cytosol] + proline [extracellular] -> phenylalanine [extracellular] + proline [cytosol]. MAR05536, encoded by SLC7A5 or ABCA1. PMID 14770309, 14770310. Closed in the default model.
- Na+ [extracellular] + phenylalanine [extracellular] + tyrosine [cytosol] -> Na+ [cytosol] + phenylalanine [cytosol] + tyrosine [extracellular]. MAR05683, encoded by SLC7A6. PMID 14770309, 14770310.
- phenylalanine [cytosol] + valine [extracellular] -> phenylalanine [extracellular] + valine [cytosol]. MAR05538, encoded by SLC7A5 or ABCA1. PMID 14770309, 14770310. Closed in the default model.
- Na+ [extracellular] + phenylalanine [extracellular] + proline [cytosol] -> Na+ [cytosol] + phenylalanine [cytosol] + proline [extracellular]. MAR05686, encoded by SLC7A6. PMID 14770309, 14770310.
- phenylalanine [cytosol] + threonine [extracellular] -> phenylalanine [extracellular] + threonine [cytosol]. MAR05539, encoded by SLC7A5 or ABCA1. PMID 14770309, 14770310. Closed in the default model.
- Na+ [extracellular] + phenylalanine [extracellular] + valine [cytosol] -> Na+ [cytosol] + phenylalanine [cytosol] + valine [extracellular]. MAR05688, encoded by SLC7A6. PMID 14770309, 14770310.
- Na+ [extracellular] + phenylalanine [cytosol] + serine [extracellular] -> Na+ [cytosol] + phenylalanine [extracellular] + serine [cytosol]. MAR05637, encoded by SLC7A6 or SLC7A5. PMID 14770309, 14770310.
- Na+ [extracellular] + phenylalanine [extracellular] + threonine [cytosol] -> Na+ [cytosol] + phenylalanine [cytosol] + threonine [extracellular]. MAR05689, encoded by SLC7A6. PMID 14770309, 14770310.
- Na+ [extracellular] + phenylalanine [cytosol] + tryptophan [extracellular] -> Na+ [cytosol] + phenylalanine [extracellular] + tryptophan [cytosol]. MAR05667, encoded by SLC7A6 or SLC7A5. PMID 14770309, 14770310.
- Na+ [extracellular] + ornithine [cytosol] + phenylalanine [extracellular] -> Na+ [cytosol] + ornithine [extracellular] + phenylalanine [cytosol]. MAR05859, encoded by SLC7A6. PMID 14770309, 14770310.
- ornithine [extracellular] + serine [cytosol] -> ornithine [cytosol] + serine [extracellular]. MAR05942, encoded by SLC7A9 and SLC7A6 and SLC3A1. PMID 14770309, 14770310.
- Na+ [extracellular] + ornithine [cytosol] + tryptophan [extracellular] -> Na+ [cytosol] + ornithine [extracellular] + tryptophan [cytosol]. MAR05854, encoded by SLC7A6. PMID 14770309, 14770310.
- methionine [cytosol] + ornithine [extracellular] -> methionine [extracellular] + ornithine [cytosol]. MAR05943, encoded by SLC7A9 and SLC7A6 and SLC3A1. PMID 14770309, 14770310.
- methionine [extracellular] + Na+ [extracellular] + proline [cytosol] -> methionine [cytosol] + Na+ [cytosol] + proline [extracellular]. MAR05656, encoded by SLC7A6 or SLC7A5. PMID 14770309, 14770310.
- methionine [cytosol] + Na+ [extracellular] + proline [extracellular] -> methionine [extracellular] + Na+ [cytosol] + proline [cytosol]. MAR05741, encoded by SLC7A6. PMID 14770309, 14770310.
- methionine [extracellular] + Na+ [extracellular] + valine [cytosol] -> methionine [cytosol] + Na+ [cytosol] + valine [extracellular]. MAR05658, encoded by SLC7A6 or SLC7A5. PMID 14770309, 14770310.
- methionine [cytosol] + Na+ [extracellular] + valine [extracellular] -> methionine [extracellular] + Na+ [cytosol] + valine [cytosol]. MAR05771, encoded by SLC7A6. PMID 14770309, 14770310.
- methionine [extracellular] + Na+ [extracellular] + threonine [cytosol] -> methionine [cytosol] + Na+ [cytosol] + threonine [extracellular]. MAR05659, encoded by SLC7A6 or SLC7A5. PMID 14770309, 14770310.
- methionine [cytosol] + Na+ [extracellular] + threonine [extracellular] -> methionine [extracellular] + Na+ [cytosol] + threonine [cytosol]. MAR05786, encoded by SLC7A6. PMID 14770309, 14770310.
- chloride [extracellular] + methionine [extracellular] + 2 Na+ [extracellular] -> chloride [cytosol] + methionine [cytosol] + 2 Na+ [cytosol]. MAR09597, encoded by SLC6A9 or SLC6A14. Closed in the default model.
- methionine [cytosol] -> methionine [mitochondria]. MAR05112, no gene assigned. PMID 911815, 12930836, 16288981. Closed in the default model.
- chloride [extracellular] + methionine [extracellular] + Na+ [extracellular] -> chloride [cytosol] + methionine [cytosol] + Na+ [cytosol]. Methionine Transport by B0At3, encoded by CLTRN and SLC6A18. Closed in the default model.
- serine [cytosol] + threonine [extracellular] <-> serine [extracellular] + threonine [cytosol]. MAR05509, encoded by SLC7A5. PMID 14770309, 14770310.
- serine [extracellular] -> serine [cytosol]. MAR05079, encoded by (SLC7A8 and SLC3A2) or SLC7A2 or SLC7A5 or SLC36A1 or SLC7A10 or SLC7A1 or SLC43A1 or SLC7A7 or SLC7A3 or SLC43A2. PMID 12930836, 16288981, 911815, 10049700, 10574970, 11389679, 11557028, 11564694, 12824232, 14574404. Closed in the default model.
- serine [cytosol] + tryptophan [extracellular] <-> serine [extracellular] + tryptophan [cytosol]. MAR05501, encoded by SLC7A5. PMID 14770309, 14770310.
- serine [cytosol] + tyrosine [extracellular] <-> serine [extracellular] + tyrosine [cytosol]. MAR05503, encoded by SLC7A5. PMID 14770309, 14770310.
- proline [cytosol] + serine [extracellular] <-> proline [extracellular] + serine [cytosol]. MAR05506, encoded by SLC7A5. PMID 14770309, 14770310.
- Na+ [extracellular] + proline [extracellular] -> Na+ [cytosol] + proline [cytosol]. MAR05322, encoded by SLC6A7 or SLC6A15 or SLC38A1 or SLC38A2 or SLC38A4 or SLC6A20. PMID 12845534, 10823827, 11452978, 15632147. Closed in the default model.
- proline [cytosol] -> proline [extracellular]. MAR05087, encoded by SLC7A2 or SLC7A8 or SLC7A5 or SLC36A1 or SLC7A1 or SLC43A1 or SLC7A7 or SLC7A3 or SLC43A2. PMID 12930836, 16288981, 911815, 10049700, 10574970, 11389679, 11557028, 11564694, 12824232, 14574404. Closed in the default model.
- proline [cytosol] + tyrosine [extracellular] <-> proline [extracellular] + tyrosine [cytosol]. MAR05544, encoded by SLC7A5. PMID 14770309, 14770310.
- proline [cytosol] + valine [extracellular] <-> proline [extracellular] + valine [cytosol]. MAR05564, encoded by SLC7A5. PMID 14770309, 14770310.
- proline [cytosol] + threonine [extracellular] <-> proline [extracellular] + threonine [cytosol]. MAR05565, encoded by SLC7A5. PMID 14770309, 14770310.
- Na+ [extracellular] + proline [extracellular] + serine [cytosol] -> Na+ [cytosol] + proline [cytosol] + serine [extracellular]. MAR05740, encoded by SLC7A6. PMID 14770309, 14770310.
- proline [cytosol] + tryptophan [extracellular] -> proline [extracellular] + tryptophan [cytosol]. MAR05527, encoded by SLC7A5 or ABCA1. PMID 14770309, 14770310. Closed in the default model.
- Na+ [extracellular] + proline [extracellular] + tryptophan [cytosol] -> Na+ [cytosol] + proline [cytosol] + tryptophan [extracellular]. MAR05742, encoded by SLC7A6. PMID 14770309, 14770310.
- Na+ [extracellular] + proline [cytosol] + serine [extracellular] -> Na+ [cytosol] + proline [extracellular] + serine [cytosol]. MAR05641, encoded by SLC7A6 or SLC7A5. PMID 14770309, 14770310.
- Na+ [extracellular] + phenylalanine [cytosol] + proline [extracellular] -> Na+ [cytosol] + phenylalanine [extracellular] + proline [cytosol]. MAR05743, encoded by SLC7A6. PMID 14770309, 14770310.
- chloride [extracellular] + 2 Na+ [extracellular] + phenylalanine [extracellular] -> chloride [cytosol] + 2 Na+ [cytosol] + phenylalanine [cytosol]. Transport of L-Phenylalanine by Atb0 Transporter, encoded by SLC6A14. PMID 18195088. Closed in the default model.
- Na+ [extracellular] + phenylalanine [cytosol] + tyrosine [extracellular] -> Na+ [cytosol] + phenylalanine [extracellular] + tyrosine [cytosol]. MAR05698, encoded by SLC7A6. PMID 14770309, 14770310.
- arginine [cytosol] + H+ [extracellular] + phenylalanine [extracellular] -> arginine [extracellular] + H+ [cytosol] + phenylalanine [cytosol]. Transport of Phenylalanine by Y+Lat1 Or Y+Lat2 with Symport of H, encoded by (SLC7A6 and SLC3A2) or (SLC7A7 and SLC3A2). PMID 11546643, 18195088.
- Na+ [extracellular] + phenylalanine [cytosol] + valine [extracellular] -> Na+ [cytosol] + phenylalanine [extracellular] + valine [cytosol]. MAR05773, encoded by SLC7A6. PMID 14770309, 14770310.
- chloride [extracellular] + Na+ [extracellular] + phenylalanine [extracellular] -> chloride [cytosol] + Na+ [cytosol] + phenylalanine [cytosol]. Phenylalanine Transport by B0At3, encoded by CLTRN and SLC6A18. Closed in the default model.
- Na+ [extracellular] + phenylalanine [cytosol] + threonine [extracellular] -> Na+ [cytosol] + phenylalanine [extracellular] + threonine [cytosol]. MAR05788, encoded by SLC7A6. PMID 14770309, 14770310.
- threonine [cytosol] + tryptophan [extracellular] -> threonine [extracellular] + tryptophan [cytosol]. MAR05530, encoded by SLC7A5 or ABCA1. PMID 14770309, 14770310. Closed in the default model.
- threonine [extracellular] -> threonine [cytosol]. MAR05091, encoded by (SLC7A8 and SLC3A2) or SLC7A2 or SLC7A5 or SLC36A1 or SLC7A10 or SLC7A1 or SLC43A1 or SLC7A7 or SLC7A3 or SLC43A2. PMID 12930836, 16288981, 911815, 10049700, 10574970, 11389679, 11557028, 11564694, 12824232, 14574404. Closed in the default model.
- threonine [cytosol] + tyrosine [extracellular] -> threonine [extracellular] + tyrosine [cytosol]. MAR05547, encoded by SLC7A5 or SLC4A5. PMID 14770309, 14770310. Closed in the default model.
- Na+ [extracellular] + threonine [extracellular] -> Na+ [cytosol] + threonine [cytosol]. MAR05326, encoded by SLC6A15 or SLC38A1 or SLC38A2 or SLC38A4 or SLC6A14. PMID 12845534, 10823827, 11452978, 15632147. Closed in the default model.
- threonine [cytosol] + valine [extracellular] <-> threonine [extracellular] + valine [cytosol]. MAR05572, encoded by SLC7A5. PMID 14770309, 14770310.
- Na+ [extracellular] + serine [cytosol] + threonine [extracellular] -> Na+ [cytosol] + serine [extracellular] + threonine [cytosol]. MAR05785, encoded by SLC7A6 or SLC1A5 or SLC1A4. PMID 14770309, 14770310. Closed in the default model.
- serine [cytosol] + valine [extracellular] <-> serine [extracellular] + valine [cytosol]. MAR05508, encoded by SLC7A5. PMID 14770309, 14770310.
- Na+ [extracellular] + serine [extracellular] + tryptophan [cytosol] -> Na+ [cytosol] + serine [cytosol] + tryptophan [extracellular]. MAR05636, encoded by SLC7A6 or SLC7A5. PMID 14770309, 14770310.
- Na+ [extracellular] + serine [cytosol] + tryptophan [extracellular] -> Na+ [cytosol] + serine [extracellular] + tryptophan [cytosol]. MAR05665, encoded by SLC7A6 or SLC7A5. PMID 14770309, 14770310.
- Na+ [extracellular] + serine [extracellular] + tyrosine [cytosol] -> Na+ [cytosol] + serine [cytosol] + tyrosine [extracellular]. MAR05638, encoded by SLC7A6 or SLC7A5. PMID 14770309, 14770310.
- Na+ [extracellular] + serine [cytosol] + tyrosine [extracellular] -> Na+ [cytosol] + serine [extracellular] + tyrosine [cytosol]. MAR05695, encoded by SLC7A6. PMID 14770309, 14770310.
- Na+ [extracellular] + serine [extracellular] + valine [cytosol] -> Na+ [cytosol] + serine [cytosol] + valine [extracellular]. MAR05643, encoded by SLC7A6 or SLC7A5. PMID 14770309, 14770310.
- Na+ [extracellular] + serine [cytosol] + valine [extracellular] -> Na+ [cytosol] + serine [extracellular] + valine [cytosol]. MAR05770, encoded by SLC7A6. PMID 14770309, 14770310.
- Na+ [extracellular] + serine [extracellular] + threonine [cytosol] -> Na+ [cytosol] + serine [cytosol] + threonine [extracellular]. MAR05644, encoded by SLC7A6 or SLC1A5 or SLC1A4. PMID 14770309, 14770310. Closed in the default model.
- cystine [extracellular] + serine [cytosol] -> cystine [cytosol] + serine [extracellular]. MAR08687, encoded by SLC7A9 and SLC7A6 and SLC3A1.
- H+ [extracellular] + serine [extracellular] -> H+ [cytosol] + serine [cytosol]. MAR06374, encoded by SLC36A1 or SLC36A4 or SLC36A3 or SLC36A2. PMID 12748860.
- serine [cytosol] -> serine [mitochondria]. MAR05114, encoded by SFXN1 or SFXN3. PMID 30442778.
- serine [cytosol] -> serine [peroxisome]. MAR04468, no gene assigned. Closed in the default model.
- Na+ [extracellular] + serine [extracellular] -> Na+ [cytosol] + serine [cytosol]. MAR06375, encoded by SLC6A15 or SLC38A1 or SLC38A2 or SLC38A4 or SLC6A19 or SLC6A14. PMID 12845534, 10823827, 11452978, 15632147. Closed in the default model.
- H+ [cytosol] + Na+ [extracellular] + serine [extracellular] -> H+ [extracellular] + Na+ [cytosol] + serine [cytosol]. MAR06381, encoded by SLC38A5 or SLC38A1 or SLC38A2 or SLC38A4 or SLC6A14. PMID 12845534. Closed in the default model.
- H+ [cytosol] + 2 Na+ [extracellular] + serine [extracellular] -> H+ [extracellular] + 2 Na+ [cytosol] + serine [cytosol]. MAR08735, encoded by SLC38A5.
- chloride [extracellular] + 2 Na+ [extracellular] + serine [extracellular] -> chloride [cytosol] + 2 Na+ [cytosol] + serine [cytosol]. MAR09600, encoded by SLC6A9 or SLC6A14. Closed in the default model.
- chloride [extracellular] + Na+ [extracellular] + serine [extracellular] -> chloride [cytosol] + Na+ [cytosol] + serine [cytosol]. Serine Transport by B0At3, encoded by CLTRN and SLC6A18. Closed in the default model.
- Na+ [extracellular] + threonine [extracellular] + tryptophan [cytosol] -> Na+ [cytosol] + threonine [cytosol] + tryptophan [extracellular]. MAR05787, encoded by SLC7A6. PMID 14770309, 14770310.
- Na+ [extracellular] + threonine [cytosol] + tryptophan [extracellular] -> Na+ [cytosol] + threonine [extracellular] + tryptophan [cytosol]. MAR05674, encoded by SLC7A6 or SLC7A5. PMID 14770309, 14770310.
- Na+ [extracellular] + threonine [extracellular] + tyrosine [cytosol] -> Na+ [cytosol] + threonine [cytosol] + tyrosine [extracellular]. MAR05789, encoded by SLC7A6. PMID 14770309, 14770310.
- Na+ [extracellular] + threonine [cytosol] + tyrosine [extracellular] -> Na+ [cytosol] + threonine [extracellular] + tyrosine [cytosol]. MAR05704, encoded by SLC7A6. PMID 14770309, 14770310.
- Na+ [extracellular] + proline [cytosol] + threonine [extracellular] -> Na+ [cytosol] + proline [extracellular] + threonine [cytosol]. MAR05792, encoded by SLC7A6. PMID 14770309, 14770310.
- Na+ [extracellular] + proline [extracellular] + tyrosine [cytosol] -> Na+ [cytosol] + proline [cytosol] + tyrosine [extracellular]. MAR05744, encoded by SLC7A6. PMID 14770309, 14770310.
- Na+ [extracellular] + proline [cytosol] + tryptophan [extracellular] -> Na+ [cytosol] + proline [extracellular] + tryptophan [cytosol]. MAR05671, encoded by SLC7A6 or SLC7A5. PMID 14770309, 14770310.
- Na+ [extracellular] + proline [extracellular] + valine [cytosol] -> Na+ [cytosol] + proline [cytosol] + valine [extracellular]. MAR05748, encoded by SLC7A6. PMID 14770309, 14770310.
- Na+ [extracellular] + proline [cytosol] + tyrosine [extracellular] -> Na+ [cytosol] + proline [extracellular] + tyrosine [cytosol]. MAR05701, encoded by SLC7A6. PMID 14770309, 14770310.
- Na+ [extracellular] + proline [extracellular] + threonine [cytosol] -> Na+ [cytosol] + proline [cytosol] + threonine [extracellular]. MAR05749, encoded by SLC7A6. PMID 14770309, 14770310.
- Na+ [extracellular] + proline [cytosol] + valine [extracellular] -> Na+ [cytosol] + proline [extracellular] + valine [cytosol]. MAR05777, encoded by SLC7A6. PMID 14770309, 14770310.
- Na+ [extracellular] + ornithine [cytosol] + proline [extracellular] -> Na+ [cytosol] + ornithine [extracellular] + proline [cytosol]. MAR05879, encoded by SLC7A6. PMID 14770309, 14770310.
- ornithine [extracellular] + tryptophan [cytosol] -> ornithine [cytosol] + tryptophan [extracellular]. MAR05944, encoded by SLC7A9 and SLC7A6 and SLC3A1. PMID 14770309, 14770310.
- Na+ [extracellular] + ornithine [cytosol] + tyrosine [extracellular] -> Na+ [cytosol] + ornithine [extracellular] + tyrosine [cytosol]. MAR05864, encoded by SLC7A6. PMID 14770309, 14770310.
- ornithine [extracellular] + phenylalanine [cytosol] -> ornithine [cytosol] + phenylalanine [extracellular]. MAR05945, encoded by SLC7A9 and SLC7A6 and SLC3A1. PMID 14770309, 14770310.
- Na+ [extracellular] + ornithine [cytosol] + valine [extracellular] -> Na+ [cytosol] + ornithine [extracellular] + valine [cytosol]. MAR05889, encoded by SLC7A6. PMID 14770309, 14770310.
- ornithine [extracellular] + tyrosine [cytosol] -> ornithine [cytosol] + tyrosine [extracellular]. MAR05946, encoded by SLC7A9 and SLC7A6 and SLC3A1. PMID 14770309, 14770310.
- Na+ [extracellular] + ornithine [cytosol] + threonine [extracellular] -> Na+ [cytosol] + ornithine [extracellular] + threonine [cytosol]. MAR05894, encoded by SLC7A6. PMID 14770309, 14770310.
- ornithine [extracellular] + proline [cytosol] -> ornithine [cytosol] + proline [extracellular]. MAR05949, encoded by SLC7A9 and SLC7A6 and SLC3A1. PMID 14770309, 14770310.
- lysine [mitochondria] + ornithine [cytosol] + H+ [inner mitochondria] -> H+ [mitochondria] + lysine [cytosol] + ornithine [mitochondria]. MAR06301, encoded by SLC25A15 or SLC25A2. PMID 14598172. Closed in the default model.
- lysine [cytosol] + Na+ [extracellular] + valine [extracellular] -> lysine [extracellular] + Na+ [cytosol] + valine [cytosol]. MAR05887, encoded by SLC7A6. PMID 14770309, 14770310.
- lysine [extracellular] + proline [cytosol] -> lysine [cytosol] + proline [extracellular]. MAR05917, encoded by SLC7A9 and SLC7A6 and SLC3A1. PMID 14770309, 14770310.
- lysine [cytosol] + Na+ [extracellular] + threonine [extracellular] -> lysine [extracellular] + Na+ [cytosol] + threonine [cytosol]. MAR05892, encoded by SLC7A6. PMID 14770309, 14770310.
- lysine [extracellular] + valine [cytosol] -> lysine [cytosol] + valine [extracellular]. MAR05919, encoded by SLC7A9 and SLC7A6 and SLC3A1. PMID 14770309, 14770310.
- lysine [cytosol] + ornithine [mitochondria] + H+ [inner mitochondria] -> H+ [mitochondria] + lysine [mitochondria] + ornithine [cytosol]. MAR06302, encoded by SLC25A15 or SLC25A2. PMID 14598172. Closed in the default model.
- H+ [cytosol] + lysine [mitochondria] -> H+ [mitochondria] + lysine [cytosol]. MAR06321, encoded by SLC25A15 or SLC25A2. PMID 14598172, 8132483. Closed in the default model.
- lysine [cytosol] -> lysine [peroxisome]. MAR08016, no gene assigned.
- lysine [cytosol] <-> lysine [nucleus]. MAR08918, no gene assigned.
- Na+ [extracellular] + valine [extracellular] -> Na+ [cytosol] + valine [cytosol]. MAR05314, encoded by SLC6A15 or SLC6A19 or SLC6A14. PMID 12930836, 17322374. Closed in the default model.
- valine [cytosol] -> valine [extracellular]. MAR05089, encoded by (SLC7A8 and SLC3A2) or SLC7A2 or SLC7A5 or SLC36A1 or SLC7A1 or SLC43A1 or SLC7A7 or SLC7A3 or SLC43A2. PMID 12930836, 16288981, 911815, 10049700, 10574970, 11389679, 11557028, 11564694, 12824232, 14574404. Closed in the default model.
- tryptophan [cytosol] + valine [extracellular] -> tryptophan [extracellular] + valine [cytosol]. MAR05529, encoded by SLC7A5 or ABCA1. PMID 14770309, 14770310. Closed in the default model.
- Na+ [extracellular] + tryptophan [extracellular] -> Na+ [cytosol] + tryptophan [cytosol]. MAR05317, encoded by SLC6A19 or SLC6A14. Closed in the default model.
- tryptophan [cytosol] -> tryptophan [extracellular]. MAR05080, encoded by (SLC7A8 and SLC3A2) or SLC7A2 or SLC7A5 or SLC16A10 or SLC36A1 or SLC7A1 or SLC43A1 or SLC7A7 or SLC7A3 or SLC43A2. PMID 12930836, 16288981, 911815, 10049700, 10574970, 11389679, 11557028, 11564694, 12824232, 14574404. Closed in the default model.
- tryptophan [cytosol] + tyrosine [extracellular] <-> tryptophan [extracellular] + tyrosine [cytosol]. MAR05524, encoded by SLC7A5. PMID 14770309, 14770310.
- Na+ [extracellular] + tryptophan [extracellular] + tyrosine [cytosol] -> Na+ [cytosol] + tryptophan [cytosol] + tyrosine [extracellular]. MAR05668, encoded by SLC7A6 or SLC7A5. PMID 14770309, 14770310.
- Na+ [extracellular] + tryptophan [cytosol] + tyrosine [extracellular] -> Na+ [cytosol] + tryptophan [extracellular] + tyrosine [cytosol]. MAR05697, encoded by SLC7A6. PMID 14770309, 14770310.
- Na+ [extracellular] + tryptophan [extracellular] + valine [cytosol] -> Na+ [cytosol] + tryptophan [cytosol] + valine [extracellular]. MAR05673, encoded by SLC7A6 or SLC7A5. PMID 14770309, 14770310.
- Na+ [extracellular] + tryptophan [cytosol] + valine [extracellular] -> Na+ [cytosol] + tryptophan [extracellular] + valine [cytosol]. MAR05772, encoded by SLC7A6. PMID 14770309, 14770310.
- chloride [extracellular] + 2 Na+ [extracellular] + tryptophan [extracellular] -> chloride [cytosol] + 2 Na+ [cytosol] + tryptophan [cytosol]. Transport of L-Tryptophan by Atb0 Transporter, encoded by SLC6A14. PMID 18195088. Closed in the default model.
- tryptophan [cytosol] + 3-hydroxy-L-kynurenine [extracellular] <-> 3-hydroxy-L-kynurenine [cytosol] + tryptophan [extracellular]. Transport of 3-Hydroxy-L-Kynurenine, encoded by SLC7A5.
- chloride [extracellular] + Na+ [extracellular] + tryptophan [extracellular] -> chloride [cytosol] + Na+ [cytosol] + tryptophan [cytosol]. Tyrptophan Transport by B0At3, encoded by CLTRN and SLC6A18. Closed in the default model.
- tyrosine [cytosol] + valine [extracellular] <-> tyrosine [extracellular] + valine [cytosol]. MAR05546, encoded by SLC7A5. PMID 14770309, 14770310.
- Na+ [extracellular] + tyrosine [extracellular] -> Na+ [cytosol] + tyrosine [cytosol]. MAR05318, encoded by SLC6A19 or SLC6A14. Closed in the default model.
- tyrosine [cytosol] -> tyrosine [extracellular]. MAR05074, encoded by (SLC7A8 and SLC3A2) or SLC7A2 or SLC7A5 or SLC16A10 or SLC36A1 or SLC7A1 or SLC43A1 or SLC7A7 or SLC7A3 or SLC43A2. PMID 12930836, 16288981, 911815, 10049700, 10574970, 11389679, 11557028, 11564694, 12824232, 14574404. Closed in the default model.
- Na+ [extracellular] + tyrosine [extracellular] + valine [cytosol] -> Na+ [cytosol] + tyrosine [cytosol] + valine [extracellular]. MAR05703, encoded by SLC7A6. PMID 14770309, 14770310.
- Na+ [extracellular] + tyrosine [cytosol] + valine [extracellular] -> Na+ [cytosol] + tyrosine [extracellular] + valine [cytosol]. MAR05774, encoded by SLC7A6. PMID 14770309, 14770310.
- chloride [extracellular] + 2 Na+ [extracellular] + tyrosine [extracellular] -> chloride [cytosol] + 2 Na+ [cytosol] + tyrosine [cytosol]. Transport of L-Tyrosine by Atb0 Transporter, encoded by SLC6A14. PMID 18195088. Closed in the default model.
- tyrosine [cytosol] + H+ [inner mitochondria] -> H+ [mitochondria] + tyrosine [mitochondria]. MAR05099, no gene assigned. PMID 12930836, 16288981, 911815, 10049700, 10574970, 11389679, 11557028, 11564694, 12824232, 14574404. Closed in the default model.
- tyrosine [cytosol] -> tyrosine [mitochondria]. Vesicular Transport, no gene assigned. PMID 10049700, 10574970, 11389679, 11557028, 11564694, 12824232, 12930836, 14574404, 16288981, 911815. Closed in the default model.
- chloride [extracellular] + Na+ [extracellular] + tyrosine [extracellular] -> chloride [cytosol] + Na+ [cytosol] + tyrosine [cytosol]. Tyrosine Transport by B0At3, encoded by CLTRN and SLC6A18. Closed in the default model.
- Na+ [extracellular] + threonine [extracellular] + valine [cytosol] -> Na+ [cytosol] + threonine [cytosol] + valine [extracellular]. MAR05794, encoded by SLC7A6. PMID 14770309, 14770310.
- Na+ [extracellular] + threonine [cytosol] + valine [extracellular] -> Na+ [cytosol] + threonine [extracellular] + valine [cytosol]. MAR05779, encoded by SLC7A6. PMID 14770309, 14770310.
- chloride [extracellular] + 2 Na+ [extracellular] + threonine [extracellular] -> chloride [cytosol] + 2 Na+ [cytosol] + threonine [cytosol]. Transport of L-Threonine by Atb0 Transporter, encoded by SLC6A14. PMID 18195088. Closed in the default model.
- lysine [extracellular] + threonine [cytosol] -> lysine [cytosol] + threonine [extracellular]. MAR05920, encoded by SLC7A9 and SLC7A6 and SLC3A1. PMID 14770309, 14770310.
- ornithine [extracellular] + threonine [cytosol] -> ornithine [cytosol] + threonine [extracellular]. MAR05952, encoded by SLC7A9 and SLC7A6 and SLC3A1. PMID 14770309, 14770310.
- threonine [cytosol] -> threonine [mitochondria]. MAR05117, no gene assigned. PMID 911815, 12930836, 16288981. Closed in the default model.
- ornithine [extracellular] + valine [cytosol] -> ornithine [cytosol] + valine [extracellular]. MAR05951, encoded by SLC7A9 and SLC7A6 and SLC3A1. PMID 14770309, 14770310.
- chloride [extracellular] + 2 Na+ [extracellular] + valine [extracellular] -> chloride [cytosol] + 2 Na+ [cytosol] + valine [cytosol]. MAR09598, encoded by SLC6A9 or SLC6A14. Closed in the default model.
- valine [cytosol] + H+ [inner mitochondria] -> H+ [mitochondria] + valine [mitochondria]. MAR05118, no gene assigned. Closed in the default model.
- valine [cytosol] <-> valine [mitochondria]. Valine Reversible Mitochondrial Transport, no gene assigned. PMID 11004451.
- chloride [extracellular] + Na+ [extracellular] + valine [extracellular] -> chloride [cytosol] + Na+ [cytosol] + valine [cytosol]. Valine Transport by B0At3, encoded by CLTRN and SLC6A18. Closed in the default model.
- lysine [extracellular] + Na+ [extracellular] -> lysine [cytosol] + Na+ [cytosol]. MAR08917, encoded by SLC22A5 or SLC6A14. Closed in the default model.
- chloride [extracellular] + lysine [extracellular] + 2 Na+ [extracellular] -> chloride [cytosol] + lysine [cytosol] + 2 Na+ [cytosol]. MAR09596, encoded by SLC6A9 or SLC6A14. Closed in the default model.
- H+ [extracellular] + proline [extracellular] -> H+ [cytosol] + proline [cytosol]. MAR06373, encoded by SLC36A1 or SLC36A4 or SLC36A3 or SLC36A2. PMID 12748860.
- glutamate [mitochondria] + proline [cytosol] -> glutamate [cytosol] + proline [mitochondria]. MAR04963, no gene assigned. PMID 11004451, 8898903. Closed in the default model.
- cystine [extracellular] + glutamate [cytosol] -> cystine [cytosol] + glutamate [extracellular]. MAR04931, encoded by SLC7A11 and SLC3A2. PMID 14770309, 14770310.
- glutamate [extracellular] + H+ [extracellular] + K+ [cytosol] + 3 Na+ [extracellular] -> glutamate [cytosol] + H+ [cytosol] + K+ [extracellular] + 3 Na+ [cytosol]. MAR04932, encoded by SLC1A3 or SLC1A6 or SLC1A1 or SLC1A2 or SLC1A7. PMID 14530974. Closed in the default model.
- ATP [cytosol] + glutamate [cytosol] + H2O [cytosol] -> ADP [cytosol] + glutamate [extracellular] + H+ [cytosol] + Pi [cytosol]. MAR05332, encoded by SLC17A6 or SLC17A7 or SLC17A8. Closed in the default model.
- glutamate [extracellular] + Na+ [extracellular] -> glutamate [cytosol] + Na+ [cytosol]. MAR05330, encoded by SLC1A3 or SLC1A6 or SLC1A1 or SLC1A2 or SLC1A7 or SLC6A19 or SLC25A20. PMID 10823827. Closed in the default model.
- aspartate [mitochondria] + glutamate [cytosol] + H+ [inner mitochondria] -> aspartate [cytosol] + glutamate [mitochondria] + H+ [mitochondria]. MAR03825, encoded by SLC25A13 or SLC25A12. PMID 14598172, 18406340. Closed in the default model.
- aspartate [cytosol] -> aspartate [extracellular]. MAR09737, no gene assigned.
- aspartate [extracellular] + Na+ [extracellular] -> aspartate [cytosol] + Na+ [cytosol]. MAR05328, encoded by SLC1A3 or SLC1A6 or SLC1A1 or SLC1A2 or SLC25A20. PMID 10823827. Closed in the default model.
- aspartate [extracellular] + H+ [extracellular] + K+ [cytosol] + 3 Na+ [extracellular] -> aspartate [cytosol] + H+ [cytosol] + K+ [extracellular] + 3 Na+ [cytosol]. MAR05447, encoded by SLC1A3 or SLC1A6 or SLC1A1 or SLC1A2 or SLC1A7. PMID 14530974. Closed in the default model.
- aspartate [extracellular] + Na+ [extracellular] + proline [cytosol] -> aspartate [cytosol] + Na+ [cytosol] + proline [extracellular]. Aspartate Intake by System Asct-1 Transporter, encoded by SLC1A4. PMID 14502423, 11824937. Closed in the default model.
- 2 Na+ [extracellular] + proline [extracellular] -> 2 Na+ [cytosol] + proline [cytosol]. MAR08938, encoded by SLC6A7. Closed in the default model.
- proline [cytosol] + H+ [inner mitochondria] -> H+ [mitochondria] + proline [mitochondria]. MAR05125, no gene assigned. PMID 11004451. Closed in the default model.
- proline [mitochondria] + H+ [inner mitochondria] -> H+ [mitochondria] + proline [cytosol]. MAR05126, no gene assigned. Closed in the default model.
- H+ [lysosome] + proline [lysosome] <-> H+ [cytosol] + proline [cytosol]. Transport of L-Proline   via Proton Symport, Reversible, Lysosomal (EC 1.14.11.2), encoded by SLC36A1. PMID 11390972, 11959859.
- proline [cytosol] -> proline [mitochondria]. Transport of L-Proline, Mitochondrial (EC 1.5.99.8), no gene assigned. Closed in the default model.
- H2O + L-Prolinylglycine <-> glycine + proline in the cytosol. Hydrolysis of Glycylproline, encoded by PEPD. PMID 15552267.
- H2O + Glycylsarcosine <-> glycine + sarcosine in the cytosol. Hydrolysis of Glycylsarcosine for Uptake, encoded by TPP1. PMID 6746633, 4778946, 7171621, 3293467.
- H2O + Glycylproline <-> glycine + proline in the cytosol. Hydrolysis of Prolylglycine, encoded by PEPD. PMID 14580160, 2317925, 18340504.
- glutamate [extracellular] + Na+ [extracellular] + proline [cytosol] -> glutamate [cytosol] + Na+ [cytosol] + proline [extracellular]. Glutamate Intake by System Asct-1 Transporter, encoded by SLC1A4. PMID 14502423, 11824937. Closed in the default model.

Subsystem: Transport reactions